Butanoate metabolism in Grimontia hollisae
Subsystem of 673.18 (emmamglass/ProbioticsAndWomensHealth), a genome-scale metabolic model of Grimontia hollisae. It holds 8 reactions and 6 genes.
The model file names no subsystems; reactions are grouped by the subsystem or pathway that their identifiers have in BiGG, VMH, KEGG or MetaCyc, so a group may be only a fragment of its pathway.
The model names genes by KEGG entries, such as gho:AL542_04110. These are probably homologs, not this organism's own genes.

reaction | equation | compartment | EC | gene rule | PMID
butanal dehydrogenase | Butanal + NAD + CoA ⇌ NADH + H+ + Butyryl-CoA | cytosol | 1.2.1.10, 1.2.1.57, 1.2.1.87 | gho:AL542_04110 | -
Butanoyl-Coa:Phosphate Butanoyltransferase | Phosphate + Butyryl-CoA ⇌ Butanoylphosphate + CoA | cytosol | 2.3.1.19 | gem:GM21_1110 | -
Acetoacetate:CoA ligase (AMP-forming) | Acetoacetate + ATP + CoA → PPi + AMP + H+ + Acetoacetyl-CoA | cytosol | 6.2.1.16 | gho:AL542_10985 | -
RXN-8889 | 4-Hydroxybutanoate + Acetyl-CoA ⇌ 4-Hydroxybutyryl-CoA + Acetate | cytosol | 2.8.3.- | arf:AR1Y2_2846 | -
(S,S)-Butane-2,3-diol:NAD+ oxidoreductase | (S,S)-2,3-Butanediol + NAD ⇌ NADH + H+ + ACTN | cytosol | 1.1.1.76 | nca:Noca_4826 or gho:AL542_16465 | -
Acetoin:NAD+ oxidoreductase | ACTN + NAD ⇌ DTYL + NADH + H+ | cytosol | 1.1.1.-, 1.1.1.304, 1.1.1.5 | nca:Noca_4826 or gho:AL542_16465 | -
(R)-Acetoin:NAD+ oxidoreductase | (-)-acetoin + NAD ⇌ NADH + H+ + DTYL | cytosol | 1.1.1.303 | gho:AL542_16465 | -
(R,R)-Butane-2,3-diol:NAD+ oxidoreductase | BDOH + NAD ⇌ NADH + H+ + ACTN | cytosol | 1.1.1.4 | gho:AL542_16465 | -

Genes: gho:AL542_04110, gem:GM21_1110, gho:AL542_10985, arf:AR1Y2_2846, nca:Noca_4826, gho:AL542_16465